glycogen degradation II in an organism or community that the file does not name
Subsystem of filtered-Reactions.tbl (DriesClose/Validation-PaRMMoSaHN), a genome-scale metabolic model of an organism or community that the file does not name. It holds 12 reactions and 5 genes.

1. D-Ribose 1,5-phosphomutase, EC 5.4.2.7, 2.7.5.6
   Ribose 1-phosphate <=> ribose-5-phosphate  (cytosol)
   Genes: BPNJPA_00425 or BPNJPA_02975

2. alpha-D-Hexose 1-phosphate 1,6-phosphomutase, EC 5.4.2.2, 2.7.5.1
   alpha-D-Hexose 1-phosphate <=> alpha-D-Hexose 6-phosphate  (cytosol)
   Genes: BPNJPA_02975

3. 1,4-alpha-D-Glucan:orthophosphate alpha-D-glucosyltransferase, EC 2.4.1.1
   Phosphate + Starch => Glucose-1-phosphate + Amylose  (cytosol)
   Genes: BPNJPA_01010 or BPNJPA_01015 or BPNJPA_03640

4. alpha-D-Glucose 1-phosphate 1,6-phosphomutase, EC 5.4.2.2, 2.7.5.1
   Glucose-1-phosphate <=> D-glucose-6-phosphate  (cytosol)
   Genes: BPNJPA_02975

5. glycogen phosphorylase, EC 2.4.1.1
   Phosphate + branching glycogen <=> Glucose-1-phosphate + glycogen(n-1)branch  (cytosol)
   Genes: BPNJPA_01010 or BPNJPA_01015 or BPNJPA_03640

6. alpha-D-glucose 1,6-phosphomutase, EC 5.4.2.2, 2.7.5.1
   Glucose-1-phosphate <=> beta-D-Glucose 6-phosphate  (cytosol)
   Genes: BPNJPA_02975

7. Amylomaltase (maltotriose), EC 2.4.1.25, 2.4.1.3
   Maltose + Amylotriose <=> D-Glucose + Maltotetraose  (cytosol)
   Genes: BPNJPA_01010 or BPNJPA_01015

8. Amylomaltase (maltotetraose), EC 2.4.1.25, 2.4.1.3
   Maltose + Maltotetraose <=> D-Glucose + Maltopentaose  (cytosol)
   Genes: BPNJPA_01010 or BPNJPA_01015

9. Amylomaltase (maltopentaose), EC 2.4.1.25, 2.4.1.3
   Maltose + Maltopentaose <=> D-Glucose + Maltohexaose  (cytosol)
   Genes: BPNJPA_01010 or BPNJPA_01015

10. Amylomaltase (maltohexaose), EC 2.4.1.25, 2.4.1.3
   Maltose + Maltohexaose <=> D-Glucose + Maltoheptaose  (cytosol)
   Genes: BPNJPA_01010 or BPNJPA_01015

11. D-Ribose 1,5-phosphomutase, EC 5.4.2.7, 2.7.5.6
   Ribose 1-phosphate <=> alpha-D-Ribose 5-phosphate  (cytosol)
   Genes: BPNJPA_00425 or BPNJPA_02975

12. R06185, EC 2.4.1.1
   Phosphate + Dextrin => Glucose-1-phosphate + Amylose  (cytosol)
   Genes: BPNJPA_01010 or BPNJPA_01015 or BPNJPA_03640

Genes: BPNJPA_02975, BPNJPA_00425, BPNJPA_01010, BPNJPA_01015, BPNJPA_03640